A KEGG organism pathway
Organism: Caloramator sp. Dgby_cultured_2 (Prokaryotes > Bacteria > Clostridia > Caloramator)
Projected from a reference pathway through KEGG orthologs, so not all of it need apply to this organism.

## Reactions
* 2,4-Diamino-6-nitrotoluene <=> 2,4-Diamino-6-hydroxylaminotoluene (R08034, EC 1.12.99.6, 1.2.7.1). Catalysed by pyruvate ferredoxin oxidoreductase beta subunit: PWK10_17165; pyruvate ferredoxin oxidoreductase delta subunit: PWK10_17155; pyruvate ferredoxin oxidoreductase gamma subunit: PWK10_17150; hydrogenase large subunit: PWK10_00680.

Name of this pathway: Nitrotoluene degradation - Caloramator sp. Dgby_cultured_2
KEGG pathway cald00633
Class: Metabolism > Xenobiotics biodegradation and metabolism
